4-aminobutanoate degradation III in an organism or community that the file does not name
Subsystem of MAG1 (Sahak212/metabolic_models), a genome-scale metabolic model of an organism or community that the file does not name. It holds 4 reactions and 1 gene.

- H2O + NAD + 4-Oxobutanoate => 2 H+ + NADH + Succinate in the cytosol. Succinate-semialdehyde:NAD+ oxidoreductase (EC 1.2.1.24), encoded by gnl_Prokka_MAG1_2_1930225_1931640. KEGG R00713; MetaNetX MNXR104540.
- H2O + NADP + 4-Oxobutanoate => 2 H+ + NADPH + Succinate in the cytosol. Succinate-semialdehyde:NADP+ oxidoreductase (EC 1.2.1.79), encoded by gnl_Prokka_MAG1_2_1930225_1931640. KEGG R00714; MetaNetX MNXR104541.
- H+ + NADPH + 4-Oxobutanoate => NADP + 4-Hydroxybutanoate in the cytosol. 4-hydroxybutanoate:NADP+ oxidoreductase (EC 1.2.1.16), encoded by gnl_Prokka_MAG1_2_1930225_1931640.
- H+ + NADH + 4-Oxobutanoate <=> NAD + 4-Hydroxybutanoate in the cytosol. 4-Hydroxybutanoate:NAD+ oxidoreductase (EC 1.2.1.16), encoded by gnl_Prokka_MAG1_2_1930225_1931640.